Model Exported from COBRA Toolbox (emilpaulitz/PCM): MetaCyc:trans, trans-farnesyl diphosphate biosynthesis
Organism: an organism or community that the file does not name
7 reactions and 7 genes.

reaction | equation | compartment | EC | gene rule | PMID
dimethylallyltranstransferase_d0 | [PR0101] Isopentenyl_diphosphate + Dimethylallyl_diphosphate + 0.448197 prot_standard → Diphosphate, Pyrophosphate + Geranyl_diphosphate | chloroplast | 2.5.1.1 | - | -
(2E,6E)-farnesyl diphosphate synthase | [PR0101] Isopentenyl_diphosphate + Geranyl_diphosphate + 18.2868 prot_G00655 → Diphosphate, Pyrophosphate + [PR010301] trans_trans-Farnesyl_diphosphate | chloroplast | 2.5.1.10 | ATAre_1_3G23470 | -
(2E,6E)-farnesyl diphosphate synthase | [PR0101] Isopentenyl_diphosphate + Geranyl_diphosphate + 18.233 prot_G00790 → Diphosphate, Pyrophosphate + [PR010301] trans_trans-Farnesyl_diphosphate | chloroplast | 2.5.1.10 | ATAre_1_3G23500 | -
(2E,6E)-farnesyl diphosphate synthase | [PR0101] Isopentenyl_diphosphate + Geranyl_diphosphate + 18.3294 prot_G00781 → Diphosphate, Pyrophosphate + [PR010301] trans_trans-Farnesyl_diphosphate | chloroplast | 2.5.1.10 | ATAre_1_3G23520 | -
(2E,6E)-farnesyl diphosphate synthase | [PR0101] Isopentenyl_diphosphate + Geranyl_diphosphate + 18.1525 prot_G00947 → Diphosphate, Pyrophosphate + [PR010301] trans_trans-Farnesyl_diphosphate | chloroplast | 2.5.1.10 | ATAre_1_3G37900 | -
(2E,6E)-farnesyl diphosphate synthase | [PR0101] Isopentenyl_diphosphate + Geranyl_diphosphate + 17.5828 prot_G00511 + 16.6321 prot_G01153 → Diphosphate, Pyrophosphate + [PR010301] trans_trans-Farnesyl_diphosphate | chloroplast | 2.5.1.10 | ATAre_1_2G18240 and ATAre_1_4G45000 | -
(2E,6E)-farnesyl diphosphate synthase | [PR0101] Isopentenyl_diphosphate + Geranyl_diphosphate + 18.9518 prot_G01095 + 16.6321 prot_G01153 → Diphosphate, Pyrophosphate + [PR010301] trans_trans-Farnesyl_diphosphate | chloroplast | 2.5.1.10 | ATAre_1_4G43370 and ATAre_1_4G45000 | -

Genes: ATAre_1_3G23470, ATAre_1_3G23500, ATAre_1_3G23520, ATAre_1_3G37900, ATAre_1_2G18240, ATAre_1_4G45000, ATAre_1_4G43370